One subsystem of AGORA2 Enterococcus faecalis Ned10, a genome-scale metabolic model of Enterococcus faecalis Ned10, version 2.01: 7 reactions and 6 genes.

1. 4-hydroxy-tetrahydrodipicolinate synthase
   L-Aspartate 4-semialdehyde + Pyruvate <-> 4-hydroxy-tetrahydrodipicolinate + H2O + H+  (cytosol)
   Genes: 1158657.3.1157.peg

2. 4-hydroxy-tetrahydrodipicolinate reductase
   4-hydroxy-tetrahydrodipicolinate + H+ + NADH <-> H2O + NAD+ + 2,3,4,5-Tetrahydrodipicolinate  (cytosol)
   Genes: 1158657.3.1443.peg

3. L,L-diaminopimelate aminotransferase (irreversible)
   L-glutamate + H2O + H+ + 2,3,4,5-Tetrahydrodipicolinate -> LL-2,6-Diaminoheptanedioate + 2-Oxoglutarate  (cytosol)
   Genes: 1158657.3.1077.peg

4. diaminopimelate epimerase, EC 5.1.1.7
   LL-2,6-Diaminoheptanedioate <-> meso-2,6-Diaminoheptanedioate  (cytosol)
   Genes: UM7_RS06465

5. Acetyl-L,L-diaminopimelate aminotransferase, EC 2.6.1.-
   2-Oxoglutarate + N6-Acetyl-LL-2,6-diaminoheptanedioate <-> N Acetyl L 2 amino 6 oxopimelate + L-glutamate  (cytosol)
   Genes: 1158657.3.1078.peg

6. N-acetyl-L,L-diaminopimelate deacetylase irreversible
   H2O + N6-Acetyl-LL-2,6-diaminoheptanedioate -> LL-2,6-Diaminoheptanedioate + Acetate  (cytosol)
   Genes: 1158657.3.466_17.peg

7. lysine decarboxylase, EC 4.1.1.18
   H+ + L-lysine -> 1,5-Diaminopentane + CO2  (cytosol)

Genes: 1158657.3.1077.peg, 1158657.3.1443.peg, 1158657.3.1157.peg, 1158657.3.1078.peg, 1158657.3.466_17.peg, UM7_RS06465

Subsystem: Lysine metabolism